Path2Models BMID000000140973: Fatty acid degradation
Organism: Allochromatium vinosum (strain ATCC 17899 / DSM 180 / NBRC 103801 / D)
5 reactions and 6 genes.
The model assigns no subsystems; reactions are grouped by the KEGG pathway of their KEGG reaction, so a group may be only a fragment of its pathway. Arrows are two-way because the pipeline did not curate directions.

1. Long-chain-fatty-acid:[acyl-carrier-protein] ligase (AMP-forming) (MNXR59248_i), EC 6.2.1.20
   ATP + oleate + holo-[acyl-carrier protein] <-> diphosphate(3-) + AMP + acyl-[acyl-carrier protein]  (intracellular)
   Genes: Alvin_2716

2. Palmitate:CoA ligase (AMP-forming) (MNXR2003_i), EC 6.2.1.12, 6.2.1.3
   diphosphate(3-) + AMP + palmitoyl-CoA <-> palmitate + CoA + ATP  (intracellular)
   Genes: Alvin_1414 or Alvin_1854 or MetaCyc_GCJK_1842_MONOMER

3. butanoyl-CoA:acetyl-CoA C-butanoyltransferase (MNXR343_i), EC 2.3.1.155, 2.3.1.16, 2.3.1.9
   CoA + 3-oxohexanoyl-CoA <-> acetyl-CoA(4-) + butanoyl-CoA  (intracellular)
   Genes: Alvin_0063

4. Acetyl-CoA:acetyl-CoA C-acetyltransferase (MNXR341_i), EC 2.3.1.16, 2.3.1.9
   CoA + acetoacetyl-CoA(4-) <-> 2 acetyl-CoA(4-)  (intracellular)
   Genes: Alvin_0063

5. aldehyde:acceptor oxidoreductase (MNXR56228_i), EC 1.2.99.3, 1.2.99.6, 1.2.99.7
   H2O + aldehyde + an oxidized electron acceptor <-> H(+) + AH2 + fatty acid anion  (intracellular)
   Genes: MetaCyc_GCJK_2730_MONOMER

Genes: Alvin_2716, Alvin_0063, Alvin_1414, Alvin_1854, MetaCyc_GCJK_1842_MONOMER, MetaCyc_GCJK_2730_MONOMER